Organism: Saccharomyces cerevisiae S288C
Source: YMDB

Proteins
Probable 1-acyl-sn-glycerol-3-phosphate acyltransferase (SLC1, YDL052C, P33333); Glycerol-3-phosphate O-acyltransferase 1 (GPT1, YBL011W, P32784); Glycerol-3-phosphate O-acyltransferase 2 (GPT2, YKR067W, P36148); Lysophospholipid acyltransferase (ALE1, YOR175C, Q08548); CDP-diacylglycerol--glycerol-3-phosphate 3-phosphatidyltransferase (PGS1, YCL004W, P25578); Phosphatidate cytidylyltransferase (CDS1, YBR029C, P38221); Cardiolipin synthase (CRD1, YDL142C, Q07560); Lipase 5 (TGL5, YOR081C, Q12043); Lipase 4 (TGL4, YKR089C, P36165); Phosphatidylglycerophosphatase GEP4, mitochondrial (GEP4, YHR100C, P38812); Taz1p (N1NWI7); Cld1p (N1P9W4); Mitochondrial distribution and morphology protein 35 (MDM35, YKL053C-A, O60200); Mitochondrial distribution and morphology protein 10 (MDM10, YAL010C, P18409); Maintenance of mitochondrial morphology protein 1 (MMM1, YLL006W, P41800); Mitochondrial distribution and morphology protein 34 (MDM34, YGL219C, P53083); Phosphatidate cytidylyltransferase, mitochondrial (TAM41, YGR046W, P53230); Protein UPS1, mitochondrial (UPS1, YLR193C, Q05776); Lysophosphatidic acid:oleoyl-CoA acyltransferase 1 (LOA1, YPR139C, Q06508); Mitochondrial distribution and morphology protein 12 (MDM12, YOL009C, Q92328)

Metabolites
Coenzyme A; Glycerol 3-phosphate; Pyrophosphate; LPA(16:0/0:0); Cytidine triphosphate; Palmityl-CoA; Dihydroxyacetone phosphate; Cytidine monophosphate; NADPH; NADP; hexadec-2-enoyl-CoA; palmitoyl-CoA; hydron; water; phosphate; PA(16:0/16:1(9Z)); CL(12:0/14:1(11Z)/16:1(9Z)/22:1(11Z)); 1-MLCL(0:0/16:0/16:0/16:0); 2-MLCL(16:0/16:0/16:0/0:0); CDP-DG(12:0/14:1(11Z)); CDP-DG(16:0/16:0); PA(12:0/14:1(11Z)); PGP(16:0/16:0); PG(16:0/16:0); Glycerone phosphate

Reactions of these enzymes among the pathway's metabolites
1. CDP-DG(16:0/16:0) + Glycerol 3-phosphate => PGP(16:0/16:0) + hydron + Cytidine monophosphate; enzyme: CDP-diacylglycerol--glycerol-3-phosphate 3-phosphatidyltransferase (PGS1)
2. PGP(16:0/16:0) + water => phosphate + PG(16:0/16:0); enzyme: Phosphatidylglycerophosphatase GEP4, mitochondrial (GEP4)
3. PG(16:0/16:0) + CDP-DG(16:0/16:0) => Cytidine monophosphate + Hydrogen Ion + CL(12:0/14:1(11Z)/16:1(9Z)/22:1(11Z)); enzyme: Cardiolipin synthase (CRD1)
4. CL(12:0/14:1(11Z)/16:1(9Z)/22:1(11Z)) => 1-MLCL(0:0/16:0/16:0/16:0); enzyme: Cld1p (N1P9W4)
5. PA(12:0/14:1(11Z)) + Hydrogen Ion + Cytidine triphosphate => Pyrophosphate + CDP-DG(12:0/14:1(11Z)); enzyme: Phosphatidate cytidylyltransferase (CDS1), Phosphatidate cytidylyltransferase, mitochondrial (TAM41)
6. CDP-DG(12:0/14:1(11Z)) + Glycerol 3-phosphate => PGP(16:0/16:0) + Hydrogen Ion + Cytidine monophosphate; enzyme: CDP-diacylglycerol--glycerol-3-phosphate 3-phosphatidyltransferase (PGS1)
7. 2-MLCL(16:0/16:0/16:0/0:0) => CL(12:0/14:1(11Z)/16:1(9Z)/22:1(11Z)); enzyme: Taz1p (N1NWI7)

Pathway: Cardiolipin Biosynthesis CL(12:0/14:1(11Z)/16:1(9Z)/22:1(11Z)) (PW006462)